Cardiolipin Biosynthesis CL(a-13:0/a-21:0/i-22:0/i-13:0)[rac] (SMP0369641)

Organism: Homo sapiens
Category: Metabolite Pathway / Metabolic

Reactions among these elements
1. Dihydroxyacetone phosphate + NADH => Glycerol 3-phosphate + NAD; catalysed by Glycerol-3-phosphate dehydrogenase [NAD(+)], cytoplasmic (GPD1)
2. Anteisotridecanoyl-CoA + Glycerol 3-phosphate => Coenzyme A + LysoPA(a-13:0/0:0); catalysed by Glycerol-3-phosphate acyltransferase (GPAM)
3. LysoPA(a-13:0/0:0) + Anteisoheneicosanoyl-CoA => PA(a-13:0/a-21:0) + Coenzyme A; catalysed by 1-Acyl-sn-glycerol-3-phosphate acyltransferase epsilon (AGPAT5)
4. Cytidine triphosphate + PA(a-13:0/a-21:0) => Pyrophosphate + CDP-DG(a-13:0/a-21:0); catalysed by Phosphatidate cytidylyltransferase 2 (CDS2)
5. CDP-DG(a-13:0/a-21:0) + Glycerol 3-phosphate => PGP(a-13:0/a-21:0) + Cytidine monophosphate; catalysed by CDP-diacylglycerol--glycerol-3-phosphate 3-phosphatidyltransferase, mitochondrial (PGS1)

Proteins
Glycerol-3-phosphate dehydrogenase [NAD(+)], cytoplasmic (GPD1, P21695); 1-Acyl-sn-glycerol-3-phosphate acyltransferase epsilon (AGPAT5, Q9NUQ2); Phosphatidate cytidylyltransferase 2 (CDS2, O95674); CDP-diacylglycerol--glycerol-3-phosphate 3-phosphatidyltransferase, mitochondrial (PGS1, Q32NB8); Phosphatidylglycerophosphatase and protein-tyrosine phosphatase 1 (PTPMT1, Q8WUK0); Cardiolipin synthase (CRLS1, Q9UJA2); Glycerol-3-phosphate acyltransferase

Genes in the diagram
GPAM

Metabolites
Anteisoheneicosanoyl-CoA; Anteisotridecanoyl-CoA; CDP-DG(a-13:0/a-21:0); CDP-DG(i-22:0/i-13:0); Coenzyme A; Cytidine monophosphate; Cytidine triphosphate; Dihydroxyacetone phosphate; Glycerol 3-phosphate; Hydrogen Ion; LysoPA(a-13:0/0:0); NAD; NADH; PA(a-13:0/a-21:0); PG(16:0/16:0); PGP(a-13:0/a-21:0); Phosphate; Pyrophosphate; Water

Summary
Cardiolipin (CL) is an important component of the inner mitochondrial membrane where it constitutes about 20% of the total lipid composition. It is essential for the optimal function of numerous enzymes that are involved in mitochondrial energy metabolism (Wikipedia). Cardiolipin biosynthesis occurs mainly in the mitochondria, but there also exists an alternative synthesis route for CDP-diacylglycerol that takes place in the endoplasmic reticulum. This second route may supplement this pathway. All membrane-localized enzymes are coloured dark green in the image. First, dihydroxyacetone phosphate (or glycerone phosphate) from glycolysis is used by the cytosolic enzyme glycerol-3-phosphate dehydrogenase [NAD(+)] to synthesize sn-glycerol 3-phosphate. Second, the mitochondrial outer membrane enzyme glycerol-3-phosphate acyltransferase esterifies an acyl-group to the sn-1 position of sn-glycerol 3-phosphate to form 1-acyl-sn-glycerol 3-phosphate (lysophosphatidic acid or LPA). Third, the enzyme 1-acyl-sn-glycerol-3-phosphate acyltransferase converts LPA into phosphatidic acid (PA or 1,2-diacyl-sn-glycerol 3-phosphate) by esterifying an acyl-group to the sn-2 position of the glycerol backbone. PA is then transferred to the inner mitochondrial membrane to continue cardiolipin synthesis. Fourth, magnesium-dependent phosphatidate cytidylyltransferase catalyzes the conversion of PA into CDP-diacylglycerol. Fifth, CDP-diacylglycerol--glycerol-3-phosphate 3-phosphatidyltransferase synthesizes phosphatidylglycerophosphate (PGP). Sixth, phosphatidylglycerophosphatase and protein-tyrosine phosphatase dephosphorylates PGP to form phosphatidylglycerol (PG). Last, cardiolipin synthase catalyzes the synthesis of cardiolipin by transferring a phosphatidyl group from a second CDP-diacylglycerol to PG. It requires a divalent metal cation cofactor.

References
PMID 16678169, PMID 21173190, PMID 22409430, PMID 18238778, PMID 16460752, PMID 24549054, PMID 7772607, PMID 14702039, PMID 17974005